Citrate cycle (TCA cycle) in Rhizobium meliloti (strain 1021)
Subsystem of Path2Models BMID000000141718, a genome-scale metabolic model of Rhizobium meliloti (strain 1021). It holds 26 reactions and 40 genes.
The model assigns no subsystems; reactions are grouped by the KEGG pathway of their KEGG reaction, so a group may be only a fragment of its pathway. Arrows are two-way because the pipeline did not curate directions.

1. oxalosuccinate carboxy-lyase (2-oxoglutarate-forming), EC 1.1.1.41, 1.1.1.42, 4.1.1.-
   H(+) + oxalatosuccinate(3-) ⇌ CO(2) + 2-oxoglutarate  (intracellular)
   Genes: SMc00480
   KEGG R00268

2. R00621, EC 1.2.4.2
   2 H(+) + 2-oxoglutarate + Thiamine diphosphate ⇌ CO(2) + 3-Carboxy-1-hydroxypropyl-ThPP  (intracellular)
   Genes: SMc02482 or SM_b20019 or SMc01035 or SMc02483 or SMc02487 or SMc03204
   KEGG R00621

3. R03316, EC 1.2.4.2
   [Dihydrolipoyllysine-residue succinyltransferase] S-succinyldihydrolipoyllysine + Thiamine diphosphate ⇌ 3-Carboxy-1-hydroxypropyl-ThPP + Enzyme N6-(lipoyl)lysine  (intracellular)
   Genes: SMc02482 or SM_b20019 or SMc01035 or SMc02483 or SMc02487 or SMc03204
   KEGG R03316

4. R03270, EC 1.2.4.1
   H(+) + [Dihydrolipoyllysine-residue acetyltransferase] S-acetyldihydrolipoyllysine + Thiamine diphosphate ⇌ 2-Hydroxyethyl-ThPP + Enzyme N6-(lipoyl)lysine  (intracellular)
   Genes: SMc01030 or SMc01031 or SMc01032 or SMc01035 or SMc02487 or SMc03204
   KEGG R03270

5. pyruvate:thiamin diphosphate acetaldehydetransferase (decarboxylating), EC 1.2.4.1, 2.2.1.6, 4.1.1.1
   H(+) + H(+) + pyruvate + Thiamine diphosphate ⇌ CO(2) + 2-Hydroxyethyl-ThPP  (intracellular)
   Genes: SMc01030 or SMc01031 or SMa0958 or SMa2211 or SMc01430 or SMc01431 or SMc02263 or SMc04455 or SMc01032 or SMc01035 or SMc02487 or SMc03204 or MetaCyc_GJF6_1480_MONOMER or MetaCyc_GJF6_1481_MONOMER
   KEGG R00014

6. ATP:oxaloacetate carboxy-lyase (transphosphorylating;phosphoenolpyruvate-forming), EC 4.1.1.49
   CO(2) + ADP + phosphoenolpyruvate ⇌ ATP + oxaloacetate  (intracellular)
   Genes: SMc02562 or MetaCyc_GJF6_45_MONOMER
   KEGG R00341

7. acetyl-CoA:oxaloacetate C-acetyltransferase (thioester-hydrolysing), EC 2.3.3.1, 2.3.3.3, 4.1.3.7
   H2O + acetyl-CoA(4-) + oxaloacetate ⇌ H(+) + CoA + citrate  (intracellular)
   Genes: SMc02087 or SMc03793 or MetaCyc_GJF6_1544_MONOMER
   KEGG R00351

8. citrate hydro-lyase (cis-aconitate-forming), EC 4.2.1.3, 4.2.1.4
   H2O + cis-aconitate(3-) ⇌ citrate  (intracellular)
   Genes: SMc03846 or MetaCyc_GJF6_3320_MONOMER
   KEGG R01325

9. acetyl-CoA:oxaloacetate C-acetyltransferase [(pro-S)-carboxymethyl-forming, ADP-phosphorylating], EC 2.3.3.8, 4.1.3.6
   CoA + citrate + ATP ⇌ acetyl-CoA(4-) + oxaloacetate + ADP + phosphate  (intracellular)
   Genes: SMc02087 or SMc03793
   KEGG R00352

10. acetyl-CoA:enzyme N6-(dihydrolipoyl)lysine S-acetyltransferase, EC 2.3.1.12
   dihydrolipoylprotein + acetyl-CoA(4-) ⇌ CoA + [Dihydrolipoyllysine-residue acetyltransferase] S-acetyldihydrolipoyllysine  (intracellular)
   Genes: SMc01032 or SMc01030 or SMc01031 or SMc01035 or SMc02487 or SMc03204
   KEGG R02569

11. pyruvate:ferredoxin 2-oxidoreductase (CoA-acetylating), EC 1.2.7.-, 1.2.7.1
   H(+) + CO(2) + reduced ferredoxin + acetyl-CoA(4-) ⇌ CoA + oxidized ferredoxin + pyruvate  (intracellular)
   Genes: SMc01030 or SMc01031 or SMc01032 or SMc01035 or SMc02487 or SMc03204
   KEGG R01196

12. 2-oxoglutarate:ferredoxin oxidoreductase (decarboxylating), EC 1.2.7.3
   2 H(+) + CO(2) + 2 reduced ferredoxin + succinyl-CoA(5-) ⇌ CoA + 2 oxidized ferredoxin + 2-oxoglutarate  (intracellular)
   Genes: SM_b20019 or SMc01035 or SMc02482 or SMc02483 or SMc02487 or SMc03204
   KEGG R01197

13. Isocitrate:NAD+ oxidoreductase (decarboxylating), EC 1.1.1.286, 1.1.1.41
   NAD(+) + isocitrate(3-) ⇌ NADH(2-) + CO(2) + 2-oxoglutarate  (intracellular)
   Genes: SMc00480
   KEGG R00709

14. GTP:oxaloacetate carboxy-lyase (adding GTP;phosphoenolpyruvate-forming), EC 4.1.1.32
   H(+) + oxaloacetate + GTP ⇌ CO(2) + GDP(2-) + phosphoenolpyruvate  (intracellular)
   Genes: SMc02562
   KEGG R00431

15. ITP:oxaloacetate carboxy-lyase (adding ITP; phosphoenolpyruvate-forming), EC 4.1.1.32, 4.1.1.49
   H(+) + CO(2) + phosphoenolpyruvate + IDP ⇌ ITP(3-) + oxaloacetate  (intracellular)
   Genes: SMc02562
   KEGG R00726

16. Succinate:CoA ligase (IDP-forming), EC 6.2.1.4
   H(+) + phosphate + IDP + succinyl-CoA(5-) ⇌ CoA + succinate(2-) + ITP(3-)  (intracellular)
   Genes: SMc02480 or SMc02481
   KEGG R00727

17. Succinate:CoA ligase (ADP-forming), EC 6.2.1.4, 6.2.1.5
   ADP + phosphate + succinyl-CoA(5-) ⇌ CoA + succinate(2-) + ATP  (intracellular)
   Genes: SMc02480 or SMc02481
   KEGG R00405

18. Succinate:CoA ligase (GDP-forming), EC 6.2.1.4
   H(+) + CoA + succinate(2-) + GTP ⇌ GDP(2-) + phosphate + succinyl-CoA(5-)  (intracellular)
   Genes: SMc02480 or SMc02481
   KEGG R00432

19. succinyl-CoA:enzyme N6-(dihydrolipoyl)lysine S-succinyltransferase, EC 2.3.1.61
   dihydrolipoylprotein + succinyl-CoA(5-) ⇌ CoA + [Dihydrolipoyllysine-residue succinyltransferase] S-succinyldihydrolipoyllysine  (intracellular)
   Genes: SM_b20019 or SMc02483 or SMc01035 or SMc02482 or SMc02487 or SMc03204
   KEGG R02570

20. Succinate:ubiquinone oxidoreductase, EC 1.3.5.1
   succinate(2-) + Ubiquinone ⇌ Ubiquinol + fumarate(2-)  (intracellular)
   Genes: SMc02463 or SMc02464 or SMc02465 or SMc02466
   KEGG R02164

21. (S)-malate hydro-lyase (fumarate-forming), EC 4.2.1.2
   H2O + fumarate(2-) ⇌ (S)-malate  (intracellular)
   Genes: SMc00149 or MetaCyc_GJF6_1907_MONOMER
   KEGG R01082

22. (S)-malate:NAD+ oxidoreductase, EC 1.1.1.299, 1.1.1.37, 1.1.1.38
   H(+) + NADH(2-) + oxaloacetate ⇌ NAD(+) + (S)-malate  (intracellular)
   Genes: SMc02479 or MetaCyc_GJF6_3133_MONOMER
   KEGG R00342

23. enzyme N6-(dihydrolipoyl)lysine:NAD+ oxidoreductase, EC 1.8.1.4
   H(+) + NADH(2-) + Enzyme N6-(lipoyl)lysine ⇌ dihydrolipoylprotein + NAD(+)  (intracellular)
   Genes: SMc01035 or SMc02487 or SMc03204 or SM_b20019 or SMc02482 or SMc02483 or SMc03201 or SMc03202 or SMc03203 or SMc01030 or SMc01031 or SMc01032
   KEGG R07618

24. Pyruvate:carbon-dioxide ligase (ADP-forming), EC 6.4.1.1
   pyruvate + ATP + bicarbonate ⇌ H(+) + oxaloacetate + ADP + phosphate  (intracellular)
   Genes: SMc03895 or MetaCyc_GJF6_3369_MONOMER
   KEGG R00344

25. Isocitrate:NADP+ oxidoreductase, EC 1.1.1.42
   H(+) + oxalatosuccinate(3-) + NADPH ⇌ NADP(+) + isocitrate(3-)  (intracellular)
   Genes: SMc00480
   KEGG R01899

26. isocitrate hydro-lyase (cis-aconitate-forming), EC 4.2.1.3
   H2O + cis-aconitate(3-) ⇌ isocitrate(3-)  (intracellular)
   Genes: SMc03846
   KEGG R01900

Genes: SMc01030, SMc01031, SMa0958, SMa2211, SMc01430, SMc01431, SMc02263, SMc04455, SMc01032, SMc01035, SMc02487, SMc03204, MetaCyc_GJF6_1480_MONOMER, MetaCyc_GJF6_1481_MONOMER, SM_b20019, SMc02482, SMc02483, SMc03201, SMc03202, SMc03203, SMc02562, MetaCyc_GJF6_45_MONOMER, SMc02480, SMc02481, SMc00480, SMc00149, MetaCyc_GJF6_1907_MONOMER, SMc03846, MetaCyc_GJF6_3320_MONOMER, SMc02087, SMc03793, MetaCyc_GJF6_1544_MONOMER, SMc02479, MetaCyc_GJF6_3133_MONOMER, SMc03895, MetaCyc_GJF6_3369_MONOMER, SMc02463, SMc02464, SMc02465, SMc02466